Inorganic Ion Transport and Metabolism in an organism or community that the file does not name
Subsystem of bin9.mdl (vicru93/Community-scale-metabolic-modelling-in-AD), a genome-scale metabolic model of an organism or community that the file does not name. It holds 7 reactions and 16 genes.
The model file names no subsystems; reactions are grouped by the subsystem or pathway that their identifiers have in BiGG, VMH, KEGG or MetaCyc, so a group may be only a fragment of its pathway.

reaction | equation | compartment | EC | gene rule | PMID
rxn05150_c0: zinc transport via ABC system | H2O [cytosol] + ATP [cytosol] + Zn2+ [extracellular space] => ADP [cytosol] + Phosphate [cytosol] + Zn2+ [cytosol] + H+ [cytosol] | several | 3.A.1.15.-, 7.2.2.s | Bifidobacterium_thermacidophilum.CDS.1509 and Bifidobacterium_thermacidophilum.CDS.1404_mRNA and Bifidobacterium_thermacidophilum.CDS.1405_mRNA and Bifidobacterium_thermacidophilum.CDS.1405 and Bifidobacterium_thermacidophilum.CDS.1403_mRNA and Bifidobacterium_thermacidophilum.CDS.1404 and Bifidobacterium_thermacidophilum.CDS.1403 and Bifidobacterium_thermacidophilum.CDS.1509_mRNA | -
rxn05528_c0: Copper-transporting ATPase | H2O [cytosol] + ATP [cytosol] + Cu2+ [cytosol] => ADP [cytosol] + Phosphate [cytosol] + Cu2+ [extracellular space] + H+ [cytosol] | several | 3.6.3.4, 3.6.3.- | Bifidobacterium_thermacidophilum.CDS.1158 and Bifidobacterium_thermacidophilum.CDS.814 | -
rxn08475_c0: iron (II) transport via diffusion (extracellular to periplasm) | Fe2+ [cytosol] <=> Fe2+ [extracellular space] | several | - | Bifidobacterium_thermacidophilum.CDS.1359 and Bifidobacterium_thermacidophilum.CDS.1359_mRNA | -
rxn08233_c0: Chloride/proton antiport | H+ [cytosol] + 2 Cl- [extracellular space] <=> H+ [extracellular space] + 2 Cl- [cytosol] | several | - | Bifidobacterium_thermacidophilum.CDS.534 and Bifidobacterium_thermacidophilum.CDS.534_mRNA | -
rxn08241_c0: cobalt (Co+2) transport via diffusion (extracellular to periplasm) | Co2+ [cytosol] <=> Co2+ [extracellular space] | several | - | Bifidobacterium_thermacidophilum.CDS.1055_mRNA and Bifidobacterium_thermacidophilum.CDS.1055 | -
rxn08715_c0: Mercury (Hg+2) ABC transporter (periplasm) | H2O [cytosol] + ATP [cytosol] + Hg2+ [cytosol] => ADP [cytosol] + Phosphate [cytosol] + H+ [cytosol] + Hg2+ [extracellular space] | several | - | Bifidobacterium_thermacidophilum.CDS.1158 and Bifidobacterium_thermacidophilum.CDS.814 | -
rxn08502_e0: enterobactin Fe(III) binding (spontaneous) | Enterobactin + fe3 <=> Fe-enterochlin | extracellular space | - | - | -